Glycerophospholipid metabolism in Aeromonas veronii AER39 (part 2 of 2)
Subsystem of AGORA2 Aeromonas veronii AER39, a genome-scale metabolic model of Aeromonas veronii AER39, version 2.01. It holds 195 reactions and 72 genes.

101. isotetradecanoyl-Phosphatidylglycerophosphate phosphohydrolase (PGPPI14), EC 3.1.3.27
   H2O + Phosphatidylglycerophosphate (12-methyltridecanoyl, iso-C14) => Phosphatidylglycerol (12-methyltridecanoyl, iso-C14) + phosphate  (cytosol)
   Genes: (HMPREF1167_RS14595 or WP_005338859.1) or HMPREF1167_RS01755

102. isotetradecanoyl-CDPdiacylglycerol-serine O-phosphatidyltransferase (PSSAI14), EC 2.7.8.8
   CDP-1,2-diisotetradecanoylglycerol (12-methyl-tridecanoyl, iso-C14) + L-serine => CMP + H+ + Phosphatidylserine (12-methyl-tridecanoyl, iso-C14)  (cytosol)
   Genes: HMPREF1167_RS19440

103. isotetradecanoyl-phosphatidylserine decarboxylase (PSDI14), EC 4.1.1.65
   H+ + Phosphatidylserine (12-methyl-tridecanoyl, iso-C14) => CO2 + Phosphatidylethanolamine (12-methyl-tridecanoyl, iso-C14)  (cytosol)
   Genes: WP_021231920.1 or HMPREF1167_RS14940

104. isopentadecanoyl-glycerol-3-phosphate O-acyltransferase (G3PATI15), EC 2.3.1.15
   Glycerol 3-phosphate + H+ + fa3coa,Iso-C15:0 CoA Isopentadecanoyl-CoA => 1-isopentadecanoyl-sn-glycerol 3-phosphate (13-methyl-tetradecanoyl, iso-C15) + CoA  (cytosol)
   Genes: (HMPREF1167_RS16465 or WP_041202163.1) or (HMPREF1167_RS00220 and HMPREF1167_RS07745)

105. isopentadecanoyl-1-acylglycerol-3-phosphate O-acyltransferase (ACOAAGPATI15), EC 2.3.1.51
   1-isopentadecanoyl-sn-glycerol 3-phosphate (13-methyl-tetradecanoyl, iso-C15) + fa3coa,Iso-C15:0 CoA Isopentadecanoyl-CoA => CoA + H+ + 1,2-diisopentadecanoyl-sn-glycerol 3-phosphate (13-methyl-tetradecanoyl, iso-C15)  (cytosol)
   Genes: FOB40_RS11890 [WP_005335875.1] or HMPREF1167_RS07085

106. isopentadecanoyl-phosphatidate cytidylyltransferase (DASYNI15), EC 2.7.7.41
   CTP + H+ + 1,2-diisopentadecanoyl-sn-glycerol 3-phosphate (13-methyl-tetradecanoyl, iso-C15) => CDP-1,2-diisopentadecanoylglycerol (13-methyl-tetradecanoyl, iso-C15) + Diphosphate  (cytosol)
   Genes: HMPREF1167_RS13930 or WP_026034918.1

107. isopentadecanoyl-CDPdiacylglycerolsn-glycerol-3-phosphate 3-phosphatidyltransferase (PGSAI15), EC 2.7.8.5
   CDP-1,2-diisopentadecanoylglycerol (13-methyl-tetradecanoyl, iso-C15) + Glycerol 3-phosphate => CMP + H+ + Phosphatidylglycerophosphate (13-methyltetradecanoyl, iso-C15)  (cytosol)
   Genes: WP_005337443.1 or HMPREF1167_RS11150

108. isopentadecanoyl-Phosphatidylglycerophosphate phosphohydrolase (PGPPI15), EC 3.1.3.27
   H2O + Phosphatidylglycerophosphate (13-methyltetradecanoyl, iso-C15) => Phosphatidylglycerol (13-methyltetradecanoyl, iso-C15) + phosphate  (cytosol)
   Genes: (HMPREF1167_RS14595 or WP_005338859.1) or HMPREF1167_RS01755

109. isopentadecanoyl-CDPdiacylglycerol-serine O-phosphatidyltransferase (PSSAI15), EC 2.7.8.8
   CDP-1,2-diisopentadecanoylglycerol (13-methyl-tetradecanoyl, iso-C15) + L-serine => CMP + H+ + Phosphatidylserine (13-methyl-tetradecanoyl, iso-C15)  (cytosol)
   Genes: HMPREF1167_RS19440

110. isopentadecanoyl-phosphatidylserine decarboxylase (PSDI15), EC 4.1.1.65
   H+ + Phosphatidylserine (13-methyl-tetradecanoyl, iso-C15) => CO2 + Phosphatidylethanolamine (13-methyl-tetradecanoyl, iso-C15)  (cytosol)
   Genes: HMPREF1167_RS14940 or WP_021231920.1

111. isohexadecanoyl-glycerol-3-phosphate O-acyltransferase (G3PATI16), EC 2.3.1.15
   Glycerol 3-phosphate + H+ + fa6coa,Iso-C16:0 CoA Isohexadecanoyl-CoA => 1-isohexadecanoyl-sn-glycerol 3-phosphate (14-methyl-pentadecanoyl, iso-C16) + CoA  (cytosol)
   Genes: (HMPREF1167_RS16465 or WP_041202163.1) or (HMPREF1167_RS07745 and HMPREF1167_RS00220)

112. isohexadecanoyl-1-acylglycerol-3-phosphate O-acyltransferase (ACOAAGPATI16), EC 2.3.1.51
   1-isohexadecanoyl-sn-glycerol 3-phosphate (14-methyl-pentadecanoyl, iso-C16) + fa6coa,Iso-C16:0 CoA Isohexadecanoyl-CoA => CoA + H+ + 1,2-diisohexadecanoyl-sn-glycerol 3-phosphate (14-methyl-pentadecanoyl, iso-C16)  (cytosol)
   Genes: HMPREF1167_RS07085 or FOB40_RS11890 [WP_005335875.1]

113. isohexadecanoyl-phosphatidate cytidylyltransferase (DASYNI16), EC 2.7.7.41
   CTP + H+ + 1,2-diisohexadecanoyl-sn-glycerol 3-phosphate (14-methyl-pentadecanoyl, iso-C16) => CDP-1,2-diisohexadecanoylglycerol (14-methyl-pentadecanoyl, iso-C16) + Diphosphate  (cytosol)
   Genes: HMPREF1167_RS13930 or WP_026034918.1

114. isohexadecanoyl-CDPdiacylglycerolsn-glycerol-3-phosphate 3-phosphatidyltransferase (PGSAI16), EC 2.7.8.5
   CDP-1,2-diisohexadecanoylglycerol (14-methyl-pentadecanoyl, iso-C16) + Glycerol 3-phosphate => CMP + H+ + Phosphatidylglycerophosphate (14-methylpentadecanoyl, iso-C16)  (cytosol)
   Genes: HMPREF1167_RS11150 or WP_005337443.1

115. isohexadecanoyl-Phosphatidylglycerophosphate phosphohydrolase (PGPPI16), EC 3.1.3.27
   H2O + Phosphatidylglycerophosphate (14-methylpentadecanoyl, iso-C16) => Phosphatidylglycerol (14-methylpentadecanoyl, iso-C16) + phosphate  (cytosol)
   Genes: (WP_005338859.1 or HMPREF1167_RS14595) or HMPREF1167_RS01755

116. isohexadecanoyl-CDPdiacylglycerol-serine O-phosphatidyltransferase (PSSAI16), EC 2.7.8.8
   CDP-1,2-diisohexadecanoylglycerol (14-methyl-pentadecanoyl, iso-C16) + L-serine => CMP + H+ + Phosphatidylserine (14-methyl-pentadecanoyl, iso-C16)  (cytosol)
   Genes: HMPREF1167_RS19440

117. isohexadecanoyl-phosphatidylserine decarboxylase (PSDI16), EC 4.1.1.65
   H+ + Phosphatidylserine (14-methyl-pentadecanoyl, iso-C16) => CO2 + Phosphatidylethanolamine (14-methyl-pentadecanoyl, iso-C16)  (cytosol)
   Genes: WP_021231920.1 or HMPREF1167_RS14940

118. isoheptadecanoyl-glycerol-3-phosphate O-acyltransferase (G3PATI17), EC 2.3.1.15
   Glycerol 3-phosphate + fa11coa, Iso-C17:0 CoA Isoheptadecanoyl-CoA => 1-isoheptadecanoyl-sn-glycerol 3-phosphate (15-methyl-hexadecanoyl, iso-C17) + CoA  (cytosol)
   Genes: (HMPREF1167_RS16465 or WP_041202163.1) or (HMPREF1167_RS00220 and HMPREF1167_RS07745)

119. isoheptadecanoyl-1-acylglycerol-3-phosphate O-acyltransferase (ACOAAGPATI17), EC 2.3.1.51
   1-isoheptadecanoyl-sn-glycerol 3-phosphate (15-methyl-hexadecanoyl, iso-C17) + fa11coa, Iso-C17:0 CoA Isoheptadecanoyl-CoA => CoA + 1,2-diisoheptadecanoyl-sn-glycerol 3-phosphate (15-methyl-hexadecanoyl, iso-C17)  (cytosol)
   Genes: FOB40_RS11890 [WP_005335875.1] or HMPREF1167_RS07085

120. isoheptadecanoyl-phosphatidate cytidylyltransferase (DASYNI17), EC 2.7.7.41
   CTP + H+ + 1,2-diisoheptadecanoyl-sn-glycerol 3-phosphate (15-methyl-hexadecanoyl, iso-C17) => CDP-1,2-diisoheptadecanoylglycerol (15-methyl-hexadecanoyl, iso-C17) + Diphosphate  (cytosol)
   Genes: WP_026034918.1 or HMPREF1167_RS13930

121. isoheptadecanoyl-CDPdiacylglycerolsn-glycerol-3-phosphate 3-phosphatidyltransferase (PGSAI17), EC 2.7.8.5
   CDP-1,2-diisoheptadecanoylglycerol (15-methyl-hexadecanoyl, iso-C17) + Glycerol 3-phosphate => CMP + H+ + Phosphatidylglycerophosphate (15-methyl-hexadecanoyl, iso-C17)  (cytosol)
   Genes: WP_005337443.1 or HMPREF1167_RS11150

122. isoheptadecanoyl-Phosphatidylglycerophosphate phosphohydrolase (PGPPI17), EC 3.1.3.27
   H2O + Phosphatidylglycerophosphate (15-methyl-hexadecanoyl, iso-C17) => Phosphatidylglycerol (15-methyl-hexadecanoyl, iso-C17) + phosphate  (cytosol)
   Genes: (WP_005338859.1 or HMPREF1167_RS14595) or HMPREF1167_RS01755

123. isoheptadecanoyl-CDPdiacylglycerol-serine O-phosphatidyltransferase (PSSAI17), EC 2.7.8.8
   CDP-1,2-diisoheptadecanoylglycerol (15-methyl-hexadecanoyl, iso-C17) + L-serine => CMP + H+ + Phosphatidylserine (15-methyl-hexadecanoyl, iso-C17)  (cytosol)
   Genes: HMPREF1167_RS19440

124. isoheptadecanoyl-phosphatidylserine decarboxylase (PSDI17), EC 4.1.1.65
   H+ + Phosphatidylserine (15-methyl-hexadecanoyl, iso-C17) => CO2 + Phosphatidylethanolamine (15-methyl-hexadecanoyl, iso-C17)  (cytosol)
   Genes: HMPREF1167_RS14940 or WP_021231920.1

125. Glycerol-3-Phosphate Dehydrogenase (NAD) (G3PD1), EC 1.1.1.94
   Glycerol 3-phosphate + NAD+ <=> Dihydroxyacetone phosphate + H+ + NADH  (cytosol)
   Genes: HMPREF1167_RS19385 or HMPREF1167_RS19385

126. Alkaline Phosphatase (ALKP), EC 3.1.3.1
   Dihydroxyacetone phosphate + H2O => glycerone + phosphate  (cytosol)
   Genes: WP_005334065.1 or WP_005334067.1 or WP_005333876.1 or HMPREF1167_RS02420 or HMPREF1167_RS02425

127. Acyl-CoA:glycerone-phosphate O-acyltransferase (GPOAT)
   Acyl coenzyme A + Dihydroxyacetone phosphate <=> 1-acylglycerone 3-phosphate(2-) + CoA + H+  (cytosol)
   Genes: HMPREF1167_RS07440 or WP_005336005.1

128. glycerol-3-phosphate dehydrogenase (NADP) (G3PD2), EC 1.1.1.94
   Glycerol 3-phosphate + NADP+ => Dihydroxyacetone phosphate + H+ + NADPH  (cytosol)
   Genes: HMPREF1167_RS19385 or HMPREF1167_RS19385

129. glycerol-3-phosphate dehydrogenase (ubiquinone-8) (G3PD5), EC 1.1.99.5
   Glycerol 3-phosphate + Ubiquinone-8 => Dihydroxyacetone phosphate + Ubiquinol-8  (cytosol)
   Genes: WP_005337533.1 or WP_005340638.1

130. glycerol-3-phosphate dehydrogenase (menaquinone-8) (G3PD6), EC 1.1.99.5
   Glycerol 3-phosphate + Menaquinone 8 => Dihydroxyacetone phosphate + Menaquinol 8  (cytosol)
   Genes: HMPREF1167_RS11340 or (HMPREF1167_RS01070 and (HMPREF1167_RS01075 or WP_005333485.1))

131. glycerol-3-phosphate dehydrogenase (demethylmenaquinone-8) (G3PD7), EC 1.1.99.5
   2-Demethylmenaquinone 8 + Glycerol 3-phosphate => 2-Demethylmenaquinol 8 + Dihydroxyacetone phosphate  (cytosol)
   Genes: HMPREF1167_RS11340 or ((HMPREF1167_RS01075 or WP_005333485.1) and HMPREF1167_RS01070)

132. glycerol 3 phosphate dehydrogenase FAD irreversible (G3PD8i)
   FAD + Glycerol 3-phosphate => Dihydroxyacetone phosphate + FADH2  (cytosol)
   Genes: (HMPREF1167_RS01075 or WP_005333485.1) or HMPREF1167_RS11340 or HMPREF1167_RS01070 or (WP_005340638.1 or WP_005337533.1)

133. Phosphatidylserine syntase (n-C14:0) (PSSA140), EC 2.7.8.8
   CDP-1,2-ditetradecanoylglycerol + L-serine => CMP + H+ + phosphatidylserine (ditetradecanoyl, n-C14:0)  (cytosol)
   Genes: HMPREF1167_RS19440

134. Phosphatidylserine decarboxylase (n-C14:0) (PSD140), EC 4.1.1.65
   H+ + phosphatidylserine (ditetradecanoyl, n-C14:0) => CO2 + phosphatidylethanolamine (ditetradecanoyl, n-C14:0)  (cytosol)
   Genes: WP_021231920.1 or HMPREF1167_RS14940

135. N-Acyl-L-amino-acid amidohydrolase (ALAAH)
   N-Acyl-L-amino acid + H2O <=> R total + H+ + L-2-Amino acid  (cytosol)
   Genes: WP_005337931.1

136. 6-carboxyhexanoate-CoA ligase (CHCOAL), EC 6.2.1.14
   ATP + CoA + Pimelate => AMP + Pimeloyl-CoA + Diphosphate  (cytosol)

137. diacylglycerol kinase (n-C12:0) (DAGK120), EC 2.7.1.107
   1,2-Diacyl-sn-glycerol (didodecanoyl, n-C12:0) + ATP => ADP + H+ + 1,2-didodecanoyl-sn-glycerol 3-phosphate  (cytosol)
   Genes: WP_041202249.1 or FOB40_RS06985 [WP_005337641.1] or HMPREF1167_RS11620 or WP_005335205.1 or HMPREF1167_RS11225

138. diacylglycerol kinase (n-C14:0) (DAGK140), EC 2.7.1.107
   1,2-Diacyl-sn-glycerol (ditetradecanoyl, n-C14:0) + ATP => ADP + H+ + 1,2-ditetradecanoyl-sn-glycerol 3-phosphate  (cytosol)
   Genes: WP_005335205.1 or HMPREF1167_RS11620 or FOB40_RS06985 [WP_005337641.1] or WP_041202249.1 or HMPREF1167_RS11225

139. diacylglycerol kinase (n-C14:1) (DAGK141), EC 2.7.1.107
   1,2-Diacyl-sn-glycerol (ditetradec-7-enoyl, n-C14:1) + ATP => ADP + H+ + 1,2-ditetradec-7-enoyl-sn-glycerol 3-phosphate  (cytosol)
   Genes: HMPREF1167_RS11225 or HMPREF1167_RS11620 or WP_005335205.1 or WP_041202249.1 or FOB40_RS06985 [WP_005337641.1]

140. diacylglycerol kinase (n-C16:0) (DAGK160), EC 2.7.1.107
   1,2-Diacyl-sn-glycerol (dihexadecanoyl, n-C16:0) + ATP => ADP + H+ + 1,2-dihexadecanoyl-sn-glycerol 3-phosphate  (cytosol)
   Genes: HMPREF1167_RS11225 or FOB40_RS06985 [WP_005337641.1] or WP_041202249.1 or WP_005335205.1 or HMPREF1167_RS11620

141. diacylglycerol kinase (n-C16:1) (DAGK161), EC 2.7.1.107
   1,2-Diacyl-sn-glycerol (dihexadec-9-enoyl, n-C16:1) + ATP => ADP + H+ + 1,2-dihexadec-9-enoyl-sn-glycerol 3-phosphate  (cytosol)
   Genes: HMPREF1167_RS11225 or FOB40_RS06985 [WP_005337641.1] or WP_041202249.1 or WP_005335205.1 or HMPREF1167_RS11620

142. diacylglycerol kinase (n-C18:0) (DAGK180), EC 2.7.1.107
   1,2-Diacyl-sn-glycerol (dioctadecanoyl, n-C18:0) + ATP => ADP + H+ + 1,2-dioctadecanoyl-sn-glycerol 3-phosphate  (cytosol)
   Genes: HMPREF1167_RS11225 or WP_005335205.1 or HMPREF1167_RS11620 or FOB40_RS06985 [WP_005337641.1] or WP_041202249.1

143. diacylglycerol kinase (n-C18:1) (DAGK181), EC 2.7.1.107
   1,2-Diacyl-sn-glycerol (dioctadec-11-enoyl, n-C18:1) + ATP => ADP + H+ + 1,2-dioctadec-11-enoyl-sn-glycerol 3-phosphate  (cytosol)
   Genes: HMPREF1167_RS11225 or WP_041202249.1 or FOB40_RS06985 [WP_005337641.1] or HMPREF1167_RS11620 or WP_005335205.1

144. Ethanolamine-Phosphate Cytidylyltransferase (EPCTX), EC 2.7.7.14
   (2-Aminoethyl)phosphonate + CTP + H+ => CMP-2-aminoethylphosphonate + Diphosphate  (cytosol)
   Genes: HMPREF1167_RS05100

145. Glycerophosphodiester Phosphodiesterase (Glycerophosphocholine) (GPDDA1), EC 3.1.4.2, 3.1.4.46
   sn-Glycero-3-phosphocholine + H2O => Choline + Glycerol 3-phosphate + H+  (cytosol)
   Genes: WP_005335049.1 or glpQ [WP_005337531.1] or HMPREF1167_RS04800 or HMPREF1167_RS11335

146. Choline dehydrogenase (NADP) (CHOLDH)
   Choline + NADP+ <=> betaine aldehyde + H+ + NADPH  (cytosol)
   Genes: HMPREF1167_RS11870 or WP_005337277.1 or HMPREF1167_RS12340 or WP_005337978.1 or WP_005337732.1 or HMPREF1167_RS11705

147. Phosphatidylcholine:Sterol O-Acyltransferase (HMR_0634), EC 2.3.1.43
   cholesterol + Phosphatidylcholine => lysophosphatidylcholine + cholesterol ester  (cytosol)
   Genes: WP_005337908.1 or HMPREF1167_RS12210

148. Lysolecithin 2,3-acylmutase (LPCHOL23AM)
   2-Acyl-Sn-Glycero-3-Phosphocholine <=> lysophosphatidylcholine  (cytosol)
   Genes: glmM [WP_005338823.1] or HMPREF1167_RS14515

149. anteisoheptadecanoyl-Diacylglycerol kinase (IAHDGK), EC 2.7.1.107
   1,2-Dianteisoheptadecanoyl-sn-glycerol + ATP => ADP + H+ + 1,2-dianteisoheptadecanoyl-sn-glycerol 3-phosphate (14-methyl-hexadecanoyl, anteiso-C17)  (cytosol)
   Genes: HMPREF1167_RS11620 or WP_005335205.1 or WP_041202249.1 or FOB40_RS06985 [WP_005337641.1] or HMPREF1167_RS11225

150. anteisopentadecanoyl-Diacylglycerol kinase (IAPDGK), EC 2.7.1.107
   1,2-Dianteisopentadecanoyl-sn-glycerol + ATP => ADP + H+ + 1,2-dianteisopentadecanoyl-sn-glycerol 3-phosphate (12-methyl-tetradecanoyl, anteiso-C15)  (cytosol)
   Genes: WP_005335205.1 or HMPREF1167_RS11620 or FOB40_RS06985 [WP_005337641.1] or WP_041202249.1 or HMPREF1167_RS11225

151. isoheptadecanoyl-Diacylglycerol kinase (IHDGK), EC 2.7.1.107
   1,2-Diisoheptadecanoyl-sn-glycerol + ATP => ADP + H+ + 1,2-diisoheptadecanoyl-sn-glycerol 3-phosphate (15-methyl-hexadecanoyl, iso-C17)  (cytosol)
   Genes: HMPREF1167_RS11620 or WP_005335205.1 or WP_041202249.1 or FOB40_RS06985 [WP_005337641.1] or HMPREF1167_RS11225

152. isohexadecanoyl-Diacylglycerol kinase (IHXDGK), EC 2.7.1.107
   1,2-Diisohexadecanoyl-sn-glycerol + ATP => ADP + H+ + 1,2-diisohexadecanoyl-sn-glycerol 3-phosphate (14-methyl-pentadecanoyl, iso-C16)  (cytosol)
   Genes: FOB40_RS06985 [WP_005337641.1] or WP_041202249.1 or WP_005335205.1 or HMPREF1167_RS11620 or HMPREF1167_RS11225

153. isopentadecanoyl-Diacylglycerol kinase (IPDGK), EC 2.7.1.107
   1,2-Diisopentadecanoyl-sn-glycerol + ATP => ADP + H+ + 1,2-diisopentadecanoyl-sn-glycerol 3-phosphate (13-methyl-tetradecanoyl, iso-C15)  (cytosol)
   Genes: FOB40_RS06985 [WP_005337641.1] or WP_041202249.1 or WP_005335205.1 or HMPREF1167_RS11620 or HMPREF1167_RS11225

154. isotetradecanoyl-Diacylglycerol kinase (ITDGK), EC 2.7.1.107
   1,2-Diisotetradecanoyl-sn-glycerol + ATP => ADP + H+ + 1,2-diisotetradecanoyl-sn-glycerol 3-phosphate (12-methyl-tridecanoyl, iso-C14)  (cytosol)
   Genes: WP_041202249.1 or FOB40_RS06985 [WP_005337641.1] or HMPREF1167_RS11620 or WP_005335205.1 or HMPREF1167_RS11225

155. Lysophospholipase L1 (2-acylglycerophosphoethanolamine, n-C12:0) (LPLIPAL1E120), EC 3.1.1.5
   1-Acyl-sn-glycero-3-phosphoethanolamine (n-C12:0) + H2O => laurate + sn-Glycero-3-phosphoethanolamine + H+  (cytosol)
   Genes: HMPREF1167_RS11595 or (HMPREF1167_RS15655 or WP_005339260.1)

156. Glycerophosphodiester phosphodiesterase (Glycerophosphoethanolamine) (GPDDA2), EC 3.1.4.46
   sn-Glycero-3-phosphoethanolamine + H2O => Ethanolamine + Glycerol 3-phosphate + H+  (cytosol)
   Genes: HMPREF1167_RS04800 or HMPREF1167_RS11335 or glpQ [WP_005337531.1] or WP_005335049.1

157. Lysophospholipase L1 (2-acylglycerophosphoethanolamine, n-C14:0) (LPLIPAL1E140), EC 3.1.1.5
   1-Acyl-sn-glycero-3-phosphoethanolamine (n-C14:0) + H2O => sn-Glycero-3-phosphoethanolamine + H+ + tetradecanoate (n-C14:0)  (cytosol)
   Genes: HMPREF1167_RS11595 or (WP_005339260.1 or HMPREF1167_RS15655)

158. Lysophospholipase L1 (2-acylglycerophosphoethanolamine, n-C14:1) (LPLIPAL1E141), EC 3.1.1.5
   1-Acyl-sn-glycero-3-phosphoethanolamine (n-C14:1) + H2O => sn-Glycero-3-phosphoethanolamine + H+ + tetradecenoate (n-C14:1)  (cytosol)
   Genes: HMPREF1167_RS11595 or (HMPREF1167_RS15655 or WP_005339260.1)

159. Lysophospholipase L1 (2-acylglycerophosphoethanolamine, n-C16:0) (LPLIPAL1E160), EC 3.1.1.5
   1-Acyl-sn-glycero-3-phosphoethanolamine (n-C16:0) + H2O => sn-Glycero-3-phosphoethanolamine + H+ + Hexadecanoate (n-C16:0)  (cytosol)
   Genes: HMPREF1167_RS11595 or (WP_005339260.1 or HMPREF1167_RS15655)

160. Lysophospholipase L1 (2-acylglycerophosphoethanolamine, n-C16:1) (LPLIPAL1E161), EC 3.1.1.5
   1-Acyl-sn-glycero-3-phosphoethanolamine (n-C16:1) + H2O => sn-Glycero-3-phosphoethanolamine + H+ + Hexadecenoate (n-C16:1)  (cytosol)
   Genes: HMPREF1167_RS11595 or (HMPREF1167_RS15655 or WP_005339260.1)

161. Lysophospholipase L1 (2-acylglycerophosphoethanolamine, n-C18:0) (LPLIPAL1E180), EC 3.1.1.5
   1-Acyl-sn-glycero-3-phosphoethanolamine (n-C18:0) + H2O => sn-Glycero-3-phosphoethanolamine + H+ + octadecanoate (n-C18:0)  (cytosol)
   Genes: HMPREF1167_RS11595 or (WP_005339260.1 or HMPREF1167_RS15655)

162. Lysophospholipase L1 (2-acylglycerophosphoethanolamine, n-C18:1) (LPLIPAL1E181), EC 3.1.1.5
   1-Acyl-sn-glycero-3-phosphoethanolamine (n-C18:1) + H2O => sn-Glycero-3-phosphoethanolamine + H+ + octadecenoate (n-C18:1)  (cytosol)
   Genes: HMPREF1167_RS11595 or (WP_005339260.1 or HMPREF1167_RS15655)

163. Lysophospholipase L1 (2-acylglycerophosphoglycerol, n-C12:0) (LPLIPAL1G120), EC 3.1.1.5
   1-Acyl-sn-glycero-3-phosphoglycerol (n-C12:0) + H2O => laurate + Glycerophosphoglycerol + H+  (cytosol)
   Genes: HMPREF1167_RS11595 or (WP_005339260.1 or HMPREF1167_RS15655)

164. Glycerophosphodiester phosphodiesterase (Glycerophosphoglycerol) (GPDDA4), EC 3.1.4.46
   Glycerophosphoglycerol + H2O => Glycerol 3-phosphate + Glycerol + H+  (cytosol)
   Genes: HMPREF1167_RS04800 or HMPREF1167_RS11335 or WP_005335049.1 or glpQ [WP_005337531.1]

165. Lysophospholipase L1 (2-acylglycerophosphoglycerol, n-C14:0) (LPLIPAL1G140), EC 3.1.1.5
   1-Acyl-sn-glycero-3-phosphoglycerol (n-C14:0) + H2O => Glycerophosphoglycerol + H+ + tetradecanoate (n-C14:0)  (cytosol)
   Genes: HMPREF1167_RS11595 or (HMPREF1167_RS15655 or WP_005339260.1)

166. Lysophospholipase L1 (2-acylglycerophosphoglycerol, n-C14:1) (LPLIPAL1G141), EC 3.1.1.5
   1-Acyl-sn-glycero-3-phosphoglycerol (n-C14:1) + H2O => Glycerophosphoglycerol + H+ + tetradecenoate (n-C14:1)  (cytosol)
   Genes: HMPREF1167_RS11595 or (WP_005339260.1 or HMPREF1167_RS15655)

167. Lysophospholipase L1 (2-acylglycerophosphoglycerol, n-C16:0) (LPLIPAL1G160), EC 3.1.1.5
   1-Acyl-sn-glycero-3-phosphoglycerol (n-C16:0) + H2O => Glycerophosphoglycerol + H+ + Hexadecanoate (n-C16:0)  (cytosol)
   Genes: HMPREF1167_RS11595 or (WP_005339260.1 or HMPREF1167_RS15655)

168. Lysophospholipase L1 (2-acylglycerophosphoglycerol, n-C16:1) (LPLIPAL1G161), EC 3.1.1.5
   1-Acyl-sn-glycero-3-phosphoglycerol (n-C16:1) + H2O => Glycerophosphoglycerol + H+ + Hexadecenoate (n-C16:1)  (cytosol)
   Genes: HMPREF1167_RS11595 or (HMPREF1167_RS15655 or WP_005339260.1)

169. Lysophospholipase L1 (2-acylglycerophosphoglycerol, n-C18:0) (LPLIPAL1G180), EC 3.1.1.5
   1-Acyl-sn-glycero-3-phosphoglycerol (n-C18:0) + H2O => Glycerophosphoglycerol + H+ + octadecanoate (n-C18:0)  (cytosol)
   Genes: HMPREF1167_RS11595 or (WP_005339260.1 or HMPREF1167_RS15655)

170. Lysophospholipase L1 (2-acylglycerophosphoglycerol, n-C18:1) (LPLIPAL1G181), EC 3.1.1.5
   1-Acyl-sn-glycero-3-phosphoglycerol (n-C18:1) + H2O => Glycerophosphoglycerol + H+ + octadecenoate (n-C18:1)  (cytosol)
   Genes: HMPREF1167_RS11595 or (WP_005339260.1 or HMPREF1167_RS15655)

171. Lysophospholipase L2 (2-acylglycerophosphotidate, n-C12:0) (LPLIPAL2A120), EC 3.1.1.5
   2-dodecanoyl-sn-glycerol 3-phosphate + H2O => laurate + Glycerol 3-phosphate + 2 H+  (cytosol)
   Genes: HMPREF1167_RS11595 or (HMPREF1167_RS15655 or WP_005339260.1)

172. Lysophospholipase L2 (2-acylglycerophosphotidate, n-C14:0) (LPLIPAL2A140), EC 3.1.1.5
   2-tetradecanoyl-sn-glycerol 3-phosphate + H2O => Glycerol 3-phosphate + 2 H+ + tetradecanoate (n-C14:0)  (cytosol)
   Genes: HMPREF1167_RS11595 or (HMPREF1167_RS15655 or WP_005339260.1)

173. Lysophospholipase L2 (2-acylglycerophosphotidate, n-C14:1) (LPLIPAL2A141), EC 3.1.1.5
   2-tetradec-7-enoyl-sn-glycerol 3-phosphate + H2O => Glycerol 3-phosphate + 2 H+ + tetradecenoate (n-C14:1)  (cytosol)
   Genes: HMPREF1167_RS11595 or (HMPREF1167_RS15655 or WP_005339260.1)

174. Lysophospholipase L2 (2-acylglycerophosphotidate, n-C16:0) (LPLIPAL2A160), EC 3.1.1.5
   2-hexadecanoyl-sn-glycerol 3-phosphate + H2O => Glycerol 3-phosphate + 2 H+ + Hexadecanoate (n-C16:0)  (cytosol)
   Genes: HMPREF1167_RS11595 or (HMPREF1167_RS15655 or WP_005339260.1)

175. Lysophospholipase L2 (2-acylglycerophosphotidate, n-C16:1) (LPLIPAL2A161), EC 3.1.1.5
   2-hexadec-9-enoyl-sn-glycerol 3-phosphate + H2O => Glycerol 3-phosphate + 2 H+ + Hexadecenoate (n-C16:1)  (cytosol)
   Genes: HMPREF1167_RS11595 or (HMPREF1167_RS15655 or WP_005339260.1)

176. Lysophospholipase L2 (2-acylglycerophosphotidate, n-C18:0) (LPLIPAL2A180), EC 3.1.1.5
   2-octadecanoyl-sn-glycerol 3-phosphate + H2O => Glycerol 3-phosphate + 2 H+ + octadecanoate (n-C18:0)  (cytosol)
   Genes: HMPREF1167_RS11595 or (HMPREF1167_RS15655 or WP_005339260.1)

177. Lysophospholipase L2 (2-acylglycerophosphotidate, n-C18:1) (LPLIPAL2A181), EC 3.1.1.5
   2-octadec-11-enoyl-sn-glycerol 3-phosphate + H2O => Glycerol 3-phosphate + 2 H+ + octadecenoate (n-C18:1)  (cytosol)
   Genes: HMPREF1167_RS11595 or (WP_005339260.1 or HMPREF1167_RS15655)

178. Lysophospholipase L2 (2-acylglycerophosphoethanolamine, n-C12:0) (LPLIPAL2E120), EC 3.1.1.5
   2-Acyl-sn-glycero-3-phosphoethanolamine (n-C12:0) + H2O => laurate + sn-Glycero-3-phosphoethanolamine + H+  (cytosol)
   Genes: HMPREF1167_RS11595 or (WP_005339260.1 or HMPREF1167_RS15655)

179. Lysophospholipase L2 (2-acylglycerophosphoethanolamine, n-C14:0) (LPLIPAL2E140), EC 3.1.1.5
   2-Acyl-sn-glycero-3-phosphoethanolamine (n-C14:0) + H2O => sn-Glycero-3-phosphoethanolamine + H+ + tetradecanoate (n-C14:0)  (cytosol)
   Genes: HMPREF1167_RS11595 or (WP_005339260.1 or HMPREF1167_RS15655)

180. Lysophospholipase L2 (2-acylglycerophosphoethanolamine, n-C14:1) (LPLIPAL2E141), EC 3.1.1.5
   2-Acyl-sn-glycero-3-phosphoethanolamine (n-C14:1) + H2O => sn-Glycero-3-phosphoethanolamine + H+ + tetradecenoate (n-C14:1)  (cytosol)
   Genes: HMPREF1167_RS11595 or (WP_005339260.1 or HMPREF1167_RS15655)

181. Lysophospholipase L2 (2-acylglycerophosphoethanolamine, n-C16:0) (LPLIPAL2E160), EC 3.1.1.5
   2-Acyl-sn-glycero-3-phosphoethanolamine (n-C16:0) + H2O => sn-Glycero-3-phosphoethanolamine + H+ + Hexadecanoate (n-C16:0)  (cytosol)
   Genes: HMPREF1167_RS11595 or (WP_005339260.1 or HMPREF1167_RS15655)

182. Lysophospholipase L2 (2-acylglycerophosphoethanolamine, n-C16:1) (LPLIPAL2E161), EC 3.1.1.5
   2-Acyl-sn-glycero-3-phosphoethanolamine (n-C16:1) + H2O => sn-Glycero-3-phosphoethanolamine + H+ + Hexadecenoate (n-C16:1)  (cytosol)
   Genes: HMPREF1167_RS11595 or (HMPREF1167_RS15655 or WP_005339260.1)

183. Lysophospholipase L2 (2-acylglycerophosphoethanolamine, n-C18:0) (LPLIPAL2E180), EC 3.1.1.5
   2-Acyl-sn-glycero-3-phosphoethanolamine (n-C18:0) + H2O => sn-Glycero-3-phosphoethanolamine + H+ + octadecanoate (n-C18:0)  (cytosol)
   Genes: HMPREF1167_RS11595 or (WP_005339260.1 or HMPREF1167_RS15655)

184. Lysophospholipase L2 (2-acylglycerophosphoethanolamine, n-C18:1) (LPLIPAL2E181), EC 3.1.1.5
   2-Acyl-sn-glycero-3-phosphoethanolamine (n-C18:1) + H2O => sn-Glycero-3-phosphoethanolamine + H+ + octadecenoate (n-C18:1)  (cytosol)
   Genes: HMPREF1167_RS11595 or (HMPREF1167_RS15655 or WP_005339260.1)

185. Lysophospholipase L2 (2-acylglycerophosphoglycerol, n-C12:0) (LPLIPAL2G120), EC 3.1.1.5
   2-Acyl-sn-glycero-3-phosphoglycerol (n-C12:0) + H2O => laurate + Glycerophosphoglycerol + H+  (cytosol)
   Genes: HMPREF1167_RS11595 or (WP_005339260.1 or HMPREF1167_RS15655)

186. Lysophospholipase L2 (2-acylglycerophosphoglycerol, n-C14:0) (LPLIPAL2G140), EC 3.1.1.5
   2-Acyl-sn-glycero-3-phosphoglycerol (n-C14:0) + H2O => Glycerophosphoglycerol + H+ + tetradecanoate (n-C14:0)  (cytosol)
   Genes: HMPREF1167_RS11595 or (WP_005339260.1 or HMPREF1167_RS15655)

187. Lysophospholipase L2 (2-acylglycerophosphoglycerol, n-C14:1) (LPLIPAL2G141), EC 3.1.1.5
   2-Acyl-sn-glycero-3-phosphoglycerol (n-C14:1) + H2O => Glycerophosphoglycerol + H+ + tetradecenoate (n-C14:1)  (cytosol)
   Genes: HMPREF1167_RS11595 or (HMPREF1167_RS15655 or WP_005339260.1)

188. Lysophospholipase L2 (2-acylglycerophosphoglycerol, n-C16:0) (LPLIPAL2G160), EC 3.1.1.5
   2-Acyl-sn-glycero-3-phosphoglycerol (n-C16:0) + H2O => Glycerophosphoglycerol + H+ + Hexadecanoate (n-C16:0)  (cytosol)
   Genes: HMPREF1167_RS11595 or (HMPREF1167_RS15655 or WP_005339260.1)

189. Lysophospholipase L2 (2-acylglycerophosphoglycerol, n-C16:1) (LPLIPAL2G161), EC 3.1.1.5
   2-Acyl-sn-glycero-3-phosphoglycerol (n-C16:1) + H2O => Glycerophosphoglycerol + H+ + Hexadecenoate (n-C16:1)  (cytosol)
   Genes: HMPREF1167_RS11595 or (WP_005339260.1 or HMPREF1167_RS15655)

190. Lysophospholipase L2 (2-acylglycerophosphoglycerol, n-C18:0) (LPLIPAL2G180), EC 3.1.1.5
   2-Acyl-sn-glycero-3-phosphoglycerol (n-C18:0) + H2O => Glycerophosphoglycerol + H+ + octadecanoate (n-C18:0)  (cytosol)
   Genes: HMPREF1167_RS11595 or (HMPREF1167_RS15655 or WP_005339260.1)

191. Lysophospholipase L2 (2-acylglycerophosphoglycerol, n-C18:1) (LPLIPAL2G181), EC 3.1.1.5
   2-Acyl-sn-glycero-3-phosphoglycerol (n-C18:1) + H2O => Glycerophosphoglycerol + H+ + octadecenoate (n-C18:1)  (cytosol)
   Genes: HMPREF1167_RS11595 or (HMPREF1167_RS15655 or WP_005339260.1)

192. CTP:N-methylethanolamine-phosphate cytidylyltransferase (MEAPCT)
   N-methylethanolaminium phosphate(1-) + CTP + H+ <=> CDP-N-methylethanolamine + Diphosphate  (cytosol)
   Genes: WP_005335519.1 or HMPREF1167_RS06095

193. Serine-phosphoethanolamine ethanolaminephosphohydrolase (SERPEAPH)
   H2O + Serine phosphoethanolamine <=> O-phosphonatoethanaminium(1-) + H+ + L-serine  (cytosol)
   Genes: HMPREF1167_RS07170

194. Phosphoethanolamine Cytidyltransferase (PETHCT), EC 2.7.7.14
   CTP + O-phosphonatoethanaminium(1-) + H+ => CDP-ethanolamine(1-) + Diphosphate  (cytosol)
   Genes: HMPREF1167_RS05100

195. Alkyl Acylglycerol Phosphoethanolamine Transferase (AGLPET)
   1-alkyl 2-acylglycerol + CDP-ethanolamine(1-) + H+ => 1-alkyl 2-acylglycerol 3-phosphoethanolamine + CMP + H2O  (cytosol)
   Genes: HMPREF1167_RS07950 or WP_005336158.1